Generated from BioCyc Pathway/Genome Database (bernardnguyen/RetSynth): PWY-5509, PWY-5507, P381-PWY, PWY-5508
Organism: an organism or community that the file does not name
3 reactions and 6 genes.

reaction | equation | compartment | EC | gene rule | PMID
cob(II)yrinic acid-a,c-diamide:FMN oxidoreductase | 2 cob(II)yrinate a,c-diamide + FMNH2 → 2 cob(I)yrinate a,c-diamide + FMN + 3 H+ | CCO-CYTOSOL | 1.16.8.1 | (G-11349) or (G-10072) or () | -
ATP:cob(I)yrinic acid-a,c-diamide Cobeta-adenosyltransferase | cob(I)yrinate a,c-diamide + ATP → adenosyl-cobyrinate a,c-diamide + PPPi | CCO-CYTOSOL | 2.5.1.17 | (G-10061) or (G-505) | -
adenosylcobyric acid synthase (glutamine-hydrolysing) | adenosyl-cobyrinate a,c-diamide + 4 L-glutamine + 4 ATP + 4 H2O → 4 H+ + 4 L-glutamate + adenosylcobyrate + 4 ADP + 4 phosphate | CCO-CYTOSOL | 6.3.5.10 | (G-10064) or (G-506) | -